# Cardiolipin Biosynthesis CL(20:5(5Z,8Z,11Z,14Z,17Z)/18:4(6Z,9Z,12Z,15Z)/20:3(11Z,14Z,17Z)/22:5(4Z,7Z,10Z,13Z,16Z)) (SMP0244562)

Organism: Homo sapiens
Category: Metabolite Pathway / Metabolic

## Reactions among these elements
1. Dihydroxyacetone phosphate + NADH => Glycerol 3-phosphate + NAD; catalysed by Glycerol-3-phosphate dehydrogenase [NAD(+)], cytoplasmic (GPD1)
2. Eicosapentaenoyl-CoA + Glycerol 3-phosphate => Coenzyme A + LysoPA(20:5(5Z,8Z,11Z,14Z,17Z)/0:0); catalysed by Glycerol-3-phosphate acyltransferase (GPAM)

## Proteins
Glycerol-3-phosphate dehydrogenase [NAD(+)], cytoplasmic (GPD1, P21695); 1-Acyl-sn-glycerol-3-phosphate acyltransferase epsilon (AGPAT5, Q9NUQ2); Phosphatidate cytidylyltransferase 2 (CDS2, O95674); CDP-diacylglycerol--glycerol-3-phosphate 3-phosphatidyltransferase, mitochondrial (PGS1, Q32NB8); Phosphatidylglycerophosphatase and protein-tyrosine phosphatase 1 (PTPMT1, Q8WUK0); Cardiolipin synthase (CRLS1, Q9UJA2); Glycerol-3-phosphate acyltransferase

## Genes in the diagram
GPAM

## Metabolites
Coenzyme A; Cytidine monophosphate; Cytidine triphosphate; Dihydroxyacetone phosphate; Eicosapentaenoyl-CoA; Glycerol 3-phosphate; Hydrogen Ion; LysoPA(20:5(5Z,8Z,11Z,14Z,17Z)/0:0); NAD; NADH; PA(20:5(5Z,8Z,11Z,14Z,17Z)/18:4(6Z,9Z,12Z,15Z)); PG(16:0/16:0); Phosphate; Pyrophosphate; Stearidonoyl-CoA; Water

## Summary
Cardiolipin (CL) is an important component of the inner mitochondrial membrane where it constitutes about 20% of the total lipid composition. It is essential for the optimal function of numerous enzymes that are involved in mitochondrial energy metabolism (Wikipedia). Cardiolipin biosynthesis occurs mainly in the mitochondria, but there also exists an alternative synthesis route for CDP-diacylglycerol that takes place in the endoplasmic reticulum. This second route may supplement this pathway. All membrane-localized enzymes are coloured dark green in the image. First, dihydroxyacetone phosphate (or glycerone phosphate) from glycolysis is used by the cytosolic enzyme glycerol-3-phosphate dehydrogenase [NAD(+)] to synthesize sn-glycerol 3-phosphate. Second, the mitochondrial outer membrane enzyme glycerol-3-phosphate acyltransferase esterifies an acyl-group to the sn-1 position of sn-glycerol 3-phosphate to form 1-acyl-sn-glycerol 3-phosphate (lysophosphatidic acid or LPA). Third, the enzyme 1-acyl-sn-glycerol-3-phosphate acyltransferase converts LPA into phosphatidic acid (PA or 1,2-diacyl-sn-glycerol 3-phosphate) by esterifying an acyl-group to the sn-2 position of the glycerol backbone. PA is then transferred to the inner mitochondrial membrane to continue cardiolipin synthesis. Fourth, magnesium-dependent phosphatidate cytidylyltransferase catalyzes the conversion of PA into CDP-diacylglycerol. Fifth, CDP-diacylglycerol--glycerol-3-phosphate 3-phosphatidyltransferase synthesizes phosphatidylglycerophosphate (PGP). Sixth, phosphatidylglycerophosphatase and protein-tyrosine phosphatase dephosphorylates PGP to form phosphatidylglycerol (PG). Last, cardiolipin synthase catalyzes the synthesis of cardiolipin by transferring a phosphatidyl group from a second CDP-diacylglycerol to PG. It requires a divalent metal cation cofactor.

## References
PMID 16678169, PMID 21173190, PMID 22409430, PMID 18238778, PMID 16460752, PMID 24549054, PMID 7772607, PMID 14702039, PMID 17974005